One subsystem of C_beijerinckii_791 (DriesClose/Validation-PaRMMoSaHN), a genome-scale metabolic model of an organism or community that the file does not name: 57 reactions and 9 genes.

1. Dodecanoyl-[acyl-carrier protein]:malonyl-CoA C-acyltransferase(decarboxylating, oxoacyl- and enoyl-reducing), EC 1.3.1.9
   H+ + NADH + (2E)-Dodecenoyl-[acp] → NAD + Dodecanoyl-ACP  (cytosol)
   Genes: HFBJIN_10850 or HFBJIN_10905

2. dodecanoyl-[acyl-carrier-protein]:malonyl-[acyl-carrier-protein] C-acyltransferase (decarboxylating), EC 2.3.1.179, 2.3.1.41
   H+ + Dodecanoyl-ACP + Malonyl-acyl-carrierprotein- → CO2 + 3-oxotetradecanoyl-acp + ACP  (cytosol)
   Genes: HFBJIN_05810 or HFBJIN_05830 or HFBJIN_10905 or HFBJIN_20365

3. (3R)-3-Hydroxytetradecanoyl-[acyl-carrier-protein]:NADP+ oxidoreductase, EC 2.3.1.86
   NADP + HMA ⇌ H+ + NADPH + 3-oxotetradecanoyl-acp  (cytosol)
   Genes: HFBJIN_10905 or HFBJIN_12485 or HFBJIN_17465 or HFBJIN_19930

4. (3R)-3-Hydroxybutanoyl-[acyl-carrier-protein] hydro-lyase, EC 4.2.1.59, 4.2.1.58, 4.2.1.60, 4.2.1.61
   (R)-3-Hydroxybutanoyl-[acyl-carrier protein] → H2O + But-2-enoyl-[acyl-carrier protein]  (cytosol)
   Genes: HFBJIN_05840

5. Butyryl-[acyl-carrier protein]:malonyl-CoA C-acyltransferase(decarboxylating, oxoacyl- and enoyl-reducing), EC 1.3.1.9
   H+ + NADH + But-2-enoyl-[acyl-carrier protein] → NAD + Butyryl-ACP  (cytosol)
   Genes: HFBJIN_10850 or HFBJIN_10905

6. butyryl-[acyl-carrier protein]:malonyl-[acyl-carrier-protein] C-acyltransferase (decarboxylating), EC 2.3.1.179, 2.3.1.41
   H+ + Butyryl-ACP + Malonyl-acyl-carrierprotein- → CO2 + 3-Oxohexanoyl-[acp] + ACP  (cytosol)
   Genes: HFBJIN_05810 or HFBJIN_05830 or HFBJIN_10905 or HFBJIN_20365

7. (3R)-3-Hydroxyhexanoyl-[acyl-carrier-protein]:NADP+ oxidoreductase, EC 2.3.1.86
   NADP + D-3-Hydroxyhexanoyl-[acp] ⇌ H+ + NADPH + 3-Oxohexanoyl-[acp]  (cytosol)
   Genes: HFBJIN_10905 or HFBJIN_12485 or HFBJIN_17465 or HFBJIN_19930

8. 3-hydroxyacyl-[acyl-carrier-protein] dehydratase (n-C4:0), EC 4.2.1.59, 4.2.1.58, 4.2.1.60, 4.2.1.61
   (R)-3-Hydroxyacyl-[acyl-carrier protein] ⇌ H2O + But-2-enoyl-[acyl-carrier protein]  (cytosol)
   Genes: HFBJIN_05840

9. (3R)-3-Hydroxybutanoyl-[acyl-carrier-protein] hydro-lyase, EC 2.3.1.86
   D-3-Hydroxyhexanoyl-[acp] ⇌ H2O + (2E)-Hexenoyl-[acp]  (cytosol)
   Genes: HFBJIN_05840 or HFBJIN_10905

10. Hexanoyl-[acyl-carrier protein]:malonyl-CoA C-acyltransferase(decarboxylating, oxoacyl- and enoyl-reducing), EC 1.3.1.9
   H+ + NADH + (2E)-Hexenoyl-[acp] → NAD + Hexanoyl-ACP  (cytosol)
   Genes: HFBJIN_10850 or HFBJIN_10905

11. hexanoyl-[acyl-carrier protein]:malonyl-[acyl-carrier-protein] C-acyltransferase (decarboxylating), EC 2.3.1.179, 2.3.1.41
   H+ + Hexanoyl-ACP + Malonyl-acyl-carrierprotein- → CO2 + 3-oxooctanoyl-acp + ACP  (cytosol)
   Genes: HFBJIN_05810 or HFBJIN_05830 or HFBJIN_10905 or HFBJIN_20365

12. (3R)-3-Hydroxyoctanoyl-[acyl-carrier-protein]:NADP+ oxidoreductase, EC 2.3.1.86
   NADP + (R)-3-Hydroxyoctanoyl-[acyl-carrier protein] ⇌ H+ + NADPH + 3-oxooctanoyl-acp  (cytosol)
   Genes: HFBJIN_10905 or HFBJIN_12485 or HFBJIN_17465 or HFBJIN_19930

13. (3R)-3-Hydroxypalmitoyl-[acyl-carrier-protein] hydro-lyase, EC 2.3.1.86
   R-3-hydroxypalmitoyl-acyl-carrierprotein- ⇌ H2O + (2E)-Hexadecenoyl-[acp]  (cytosol)
   Genes: HFBJIN_05840 or HFBJIN_10905

14. Hexadecanoyl-[acyl-carrier protein]:malonyl-CoA C-acyltransferase(decarboxylating, oxoacyl- and enoyl-reducing), EC 1.3.1.9
   H+ + NADH + (2E)-Hexadecenoyl-[acp] → NAD + hexadecanoyl-acp  (cytosol)
   Genes: HFBJIN_10850 or HFBJIN_10905

15. trans hexadecenoyl-[acp] reductase, EC 1.3.1.9
   H+ + NADH + (2E)-Hexadecenoyl-[acp] → NAD + Palmitoyl-ACP  (cytosol)
   Genes: HFBJIN_10850

16. 3-oxoacyl-[acyl-carrier-protein] synthase (n-C18:0), EC 2.3.1.179, 2.3.1.41
   H+ + Malonyl-acyl-carrierprotein- + Palmitoyl-ACP → CO2 + ACP + 3-Oxooctadecanoyl-[acyl-carrier protein]  (cytosol)
   Genes: HFBJIN_05830 or HFBJIN_20365

17. 3-oxoacyl-[acyl-carrier-protein] reductase (n-C18:0), EC 1.1.1.100
   H+ + NADPH + 3-Oxooctadecanoyl-[acyl-carrier protein] ⇌ NADP + R-3-Hydroxyoctadecanoyl-acyl-carrierprotein-  (cytosol)
   Genes: HFBJIN_12485 or HFBJIN_17465 or HFBJIN_19930

18. 3-hydroxyacyl-[acyl-carrier-protein] dehydratase (n-C18:0), EC 4.2.1.59, 4.2.1.58, 4.2.1.60, 4.2.1.61
   R-3-Hydroxyoctadecanoyl-acyl-carrierprotein- → H2O + trans-octadec-2-enoyl-[acyl-carrier protein]  (cytosol)
   Genes: HFBJIN_05840

19. (3R)-3-Hydroxybutanoyl-[acyl-carrier-protein] hydro-lyase, EC 2.3.1.86
   (R)-3-Hydroxyoctanoyl-[acyl-carrier protein] → H2O + (2E)-Octenoyl-[acp]  (cytosol)
   Genes: HFBJIN_05840 or HFBJIN_10905

20. Octanoyl-[acyl-carrier protein]:malonyl-CoA C-acyltransferase(decarboxylating, oxoacyl- and enoyl-reducing), EC 1.3.1.9
   H+ + NADH + (2E)-Octenoyl-[acp] → NAD + Octanoyl-ACP  (cytosol)
   Genes: HFBJIN_10850 or HFBJIN_10905

21. Octanoyl-[acyl-carrier protein]:malonyl-[acyl-carrier-protein] C-acyltransferase (decarboxylating), EC 2.3.1.179, 2.3.1.41
   H+ + Octanoyl-ACP + Malonyl-acyl-carrierprotein- → CO2 + 3-oxodecanoyl-acp + ACP  (cytosol)
   Genes: HFBJIN_05810 or HFBJIN_05830 or HFBJIN_10905 or HFBJIN_20365

22. (3R)-3-Hydroxydecanoyl-[acyl-carrier-protein]:NADP+ oxidoreductase, EC 2.3.1.86
   H+ + NADPH + 3-oxodecanoyl-acp → NADP + (R)-3-Hydroxydecanoyl-[acyl-carrier protein]  (cytosol)
   Genes: HFBJIN_10905 or HFBJIN_12485 or HFBJIN_17465 or HFBJIN_19930

23. (3R)-3-Hydroxybutanoyl-[acyl-carrier-protein] hydro-lyase, EC 2.3.1.86
   (R)-3-Hydroxydecanoyl-[acyl-carrier protein] ⇌ H2O + (2E)-Decenoyl-[acp]  (cytosol)
   Genes: HFBJIN_05840 or HFBJIN_10905

24. Decanoyl-[acyl-carrier protein]:malonyl-CoA C-acyltransferase(decarboxylating, oxoacyl- and enoyl-reducing), EC 1.3.1.9
   H+ + NADH + (2E)-Decenoyl-[acp] → NAD + Decanoyl-ACP  (cytosol)
   Genes: HFBJIN_10850 or HFBJIN_10905

25. Decanoyl-[acyl-carrier protein]:malonyl-[acyl-carrier-protein] C-acyltransferase (decarboxylating), EC 2.3.1.179, 2.3.1.41
   H+ + Decanoyl-ACP + Malonyl-acyl-carrierprotein- → CO2 + 3-oxododecanoyl-acp + ACP  (cytosol)
   Genes: HFBJIN_05810 or HFBJIN_05830 or HFBJIN_10905 or HFBJIN_20365

26. (3R)-3-Hydroxydodecanoyl-[acyl-carrier-protein]:NADP+ oxidoreductase, EC 2.3.1.86
   NADP + D-3-Hydroxydodecanoyl-[acp] ⇌ H+ + NADPH + 3-oxododecanoyl-acp  (cytosol)
   Genes: HFBJIN_10905 or HFBJIN_12485 or HFBJIN_17465 or HFBJIN_19930

27. (3R)-3-Hydroxypalmitoyl-[acyl-carrier-protein] hydro-lyase, EC 2.3.1.86
   HMA ⇌ H2O + (2E)-Tetradecenoyl-[acp]  (cytosol)
   Genes: HFBJIN_05840 or HFBJIN_10905

28. Tetradecanoyl-[acyl-carrier protein]:malonyl-CoA C-acyltransferase(decarboxylating, oxoacyl- and enoyl-reducing), EC 1.3.1.9
   H+ + NADH + (2E)-Tetradecenoyl-[acp] → NAD + Myristoyl-ACP  (cytosol)
   Genes: HFBJIN_10850 or HFBJIN_10905

29. Tetradecanoyl-[acyl-carrier protein]:malonyl-[acyl-carrier-protein] C-acyltransferase (decarboxylating), EC 2.3.1.179, 2.3.1.41
   H+ + Myristoyl-ACP + Malonyl-acyl-carrierprotein- → CO2 + 3-oxohexadecanoyl-acp + ACP  (cytosol)
   Genes: HFBJIN_05810 or HFBJIN_05830 or HFBJIN_10905 or HFBJIN_20365

30. (3R)-3-Hydroxypalmitoyl-[acyl-carrier-protein]:NADP+ oxidoreductase, EC 2.3.1.86
   NADP + R-3-hydroxypalmitoyl-acyl-carrierprotein- ⇌ H+ + NADPH + 3-oxohexadecanoyl-acp  (cytosol)
   Genes: HFBJIN_10905 or HFBJIN_12485 or HFBJIN_17465 or HFBJIN_19930

31. (3R)-3-Hydroxybutanoyl-[acyl-carrier protein]:NADP+ oxidoreductase, EC 2.3.1.86
   NADP + (R)-3-Hydroxybutanoyl-[acyl-carrier protein] ⇌ H+ + NADPH + Acetoacetyl-ACP  (cytosol)
   Genes: HFBJIN_10905 or HFBJIN_12485 or HFBJIN_17465 or HFBJIN_19930

32. acyl-[acyl-carrier-protein]:NAD+ oxidoreductase, EC 1.3.1.9
   H+ + NADH + trans-2,3-Dehydroacyl-[acyl-carrier protein] → NAD + Acyl-[acyl-carrier protein]  (cytosol)
   Genes: HFBJIN_10850

33. (3R)-3-Hydroxypalmitoyl-[acyl-carrier protein] hydro-lyase, EC 4.2.1.59, 4.2.1.58, 4.2.1.60, 4.2.1.61
   R-3-hydroxypalmitoyl-acyl-carrierprotein- ⇌ H2O + 2-Hexadecenoyl-[acyl-carrier protein]  (cytosol)
   Genes: HFBJIN_05840

34. rxn07579, EC 1.3.1.9
   H+ + NADH + (2E)-Octadecenoyl-[acp] → NAD + Stearoyl-[acyl-carrier protein]  (cytosol)
   Genes: HFBJIN_10850

35. 3-oxoacyl-[acyl-carrier-protein] synthase (n-C12:1), EC 2.3.1.179, 2.3.1.41
   H+ + Malonyl-acyl-carrierprotein- + cis-dec-3-enoyl-[acyl-carrier protein] → CO2 + ACP + 3-oxo-cis-dodec-5-enoyl-[acyl-carrier protein]  (cytosol)
   Genes: HFBJIN_05830 or HFBJIN_20365

36. 3-oxoacyl-[acyl-carrier-protein] reductase (n-C12:1), EC 1.1.1.100
   H+ + NADPH + 3-oxo-cis-dodec-5-enoyl-[acyl-carrier protein] ⇌ NADP + (R)-3-hydroxy-cis-dodec-5-enoyl-[acyl-carrier protein]  (cytosol)
   Genes: HFBJIN_12485 or HFBJIN_17465 or HFBJIN_19930

37. 3-hydroxyacyl-[acyl-carrier-protein] dehydratase (n-C12:1), EC 4.2.1.59, 4.2.1.58, 4.2.1.60, 4.2.1.61
   (R)-3-hydroxy-cis-dodec-5-enoyl-[acyl-carrier protein] → H2O + trans-3-cis-5-dodecenoyl-[acyl-carrier protein]  (cytosol)
   Genes: HFBJIN_05840

38. enoyl-[acyl-carrier-protein] reductase (NADH) (n-C12:1), EC 1.3.1.9
   H+ + NADH + trans-3-cis-5-dodecenoyl-[acyl-carrier protein] ⇌ NAD + cis-dodec-5-enoyl-[acyl-carrier protein]  (cytosol)
   Genes: HFBJIN_10850

39. 3-oxoacyl-[acyl-carrier-protein] synthase (n-C14:1), EC 2.3.1.179, 2.3.1.41
   H+ + Malonyl-acyl-carrierprotein- + cis-dodec-5-enoyl-[acyl-carrier protein] → CO2 + ACP + 3-oxo-cis-myristol-7-eoyl-[acyl-carrier protein]  (cytosol)
   Genes: HFBJIN_05830 or HFBJIN_20365

40. 3-oxoacyl-[acyl-carrier-protein] reductase (n-C14:1), EC 1.1.1.100
   H+ + NADPH + 3-oxo-cis-myristol-7-eoyl-[acyl-carrier protein] ⇌ NADP + (R)-3-hydroxy-cis-myristol-7-eoyl-[acyl-carrier protein]  (cytosol)
   Genes: HFBJIN_12485 or HFBJIN_17465 or HFBJIN_19930

41. 3-hydroxyacyl-[acyl-carrier-protein] dehydratase (n-C14:1), EC 4.2.1.59, 4.2.1.58, 4.2.1.60, 4.2.1.61
   (R)-3-hydroxy-cis-myristol-7-eoyl-[acyl-carrier protein] → H2O + trans-3-cis-7-myristoleoyl-[acyl-carrier protein]  (cytosol)
   Genes: HFBJIN_05840

42. enoyl-[acyl-carrier-protein] reductase (NADH) (n-C14:1), EC 1.3.1.9
   H+ + NADH + trans-3-cis-7-myristoleoyl-[acyl-carrier protein] ⇌ NAD + Tetradecenoyl-ACP  (cytosol)
   Genes: HFBJIN_10850

43. 3-oxoacyl-[acyl-carrier-protein] synthase (n-C16:1), EC 2.3.1.179, 2.3.1.41
   H+ + Malonyl-acyl-carrierprotein- + Tetradecenoyl-ACP → CO2 + ACP + 3-oxo-cis-palm-9-eoyl-[acyl-carrier protein]  (cytosol)
   Genes: HFBJIN_05830 or HFBJIN_20365

44. 3-oxoacyl-[acyl-carrier-protein] reductase (n-C16:1), EC 1.1.1.100
   H+ + NADPH + 3-oxo-cis-palm-9-eoyl-[acyl-carrier protein] ⇌ NADP + (R)-3-hydroxy-cis-palm-9-eoyl-[acyl-carrier protein]  (cytosol)
   Genes: HFBJIN_12485 or HFBJIN_17465 or HFBJIN_19930

45. 3-hydroxyacyl-[acyl-carrier-protein] dehydratase (n-C16:1), EC 4.2.1.59, 4.2.1.58, 4.2.1.60, 4.2.1.61
   (R)-3-hydroxy-cis-palm-9-eoyl-[acyl-carrier protein] → H2O + trans-3-cis-9-palmitoleoyl-[acyl-carrier protein]  (cytosol)
   Genes: HFBJIN_05840

46. enoyl-[acyl-carrier-protein] reductase (NADH) (n-C16:1), EC 1.3.1.9
   H+ + NADH + trans-3-cis-9-palmitoleoyl-[acyl-carrier protein] ⇌ NAD + Hexadecenoyl-ACP  (cytosol)
   Genes: HFBJIN_10850

47. 3-oxoacyl-[acyl-carrier-protein] synthase (n-C18:1), EC 2.3.1.179, 2.3.1.41
   H+ + Malonyl-acyl-carrierprotein- + Hexadecenoyl-ACP → CO2 + ACP + 3-oxo-cis-vacc-11-enoyl-[acyl-carrier protein]  (cytosol)
   Genes: HFBJIN_05830 or HFBJIN_20365

48. 3-oxoacyl-[acyl-carrier-protein] reductase (n-C18:1), EC 1.1.1.100
   H+ + NADPH + 3-oxo-cis-vacc-11-enoyl-[acyl-carrier protein] ⇌ NADP + (R)-3-hydroxy-cis-vacc-11-enoyl-[acyl-carrier protein]  (cytosol)
   Genes: HFBJIN_12485 or HFBJIN_17465 or HFBJIN_19930

49. 3-hydroxyacyl-[acyl-carrier-protein] dehydratase (n-C18:1), EC 4.2.1.59, 4.2.1.58, 4.2.1.60, 4.2.1.61
   (R)-3-hydroxy-cis-vacc-11-enoyl-[acyl-carrier protein] → H2O + trans-3-cis-11-vacceoyl-[acyl-carrier protein]  (cytosol)
   Genes: HFBJIN_05840

50. enoyl-[acyl-carrier-protein] reductase (NADH) (n-C18:1), EC 1.3.1.9
   H+ + NADH + trans-3-cis-11-vacceoyl-[acyl-carrier protein] ⇌ NAD + Octadecenoyl-ACP  (cytosol)
   Genes: HFBJIN_10850

51. b-ketoacyl synthetase (Iso-C14:0), EC 2.3.1.179, 2.3.1.41
   12 H+ + 8 NADPH + 4 Malonyl-acyl-carrierprotein- + Iso-C6:0 ACP → 4 H2O + 4 CO2 + 8 NADP + 4 ACP + Iso-C14:0 ACP  (cytosol)
   Genes: HFBJIN_05830 or HFBJIN_20365

52. b-ketoacyl synthetase (Iso-C15:0), EC 2.3.1.179, 2.3.1.41
   12 H+ + 8 NADPH + 4 Malonyl-acyl-carrierprotein- + Iso-C7:0 ACP → 4 H2O + 4 CO2 + 8 NADP + 4 ACP + iso-C15:0 ACP  (cytosol)
   Genes: HFBJIN_05830 or HFBJIN_20365

53. b-ketoacyl synthetase (C15:0), EC 2.3.1.179, 2.3.1.41
   15 H+ + 10 NADPH + 5 Malonyl-acyl-carrierprotein- + Fatty Acid (n-C5:0 ACP) → 5 H2O + 5 CO2 + 10 NADP + 5 ACP + pentadecanoyl-ACP (n-C15:0ACP)  (cytosol)
   Genes: HFBJIN_05830 or HFBJIN_20365

54. b-ketoacyl synthetase (Iso-C16:0), EC 2.3.1.179, 2.3.1.41
   15 H+ + 10 NADPH + 5 Malonyl-acyl-carrierprotein- + Iso-C6:0 ACP → 5 H2O + 5 CO2 + 10 NADP + 5 ACP + Iso-C16:0 ACP  (cytosol)
   Genes: HFBJIN_05830 or HFBJIN_20365

55. b-ketoacyl synthetase (C17:0), EC 2.3.1.179, 2.3.1.41
   18 H+ + 12 NADPH + 6 Malonyl-acyl-carrierprotein- + Fatty Acid (n-C5:0 ACP) → 6 H2O + 6 CO2 + 12 NADP + 6 ACP + heptadecanoyl-ACP (n-C17:0ACP)  (cytosol)
   Genes: HFBJIN_05830 or HFBJIN_20365

56. MALONYL-ACPDECARBOX-RXN, EC 2.3.1.179, 2.3.1.41
   H+ + Malonyl-acyl-carrierprotein- → CO2 + Acetyl-ACP  (cytosol)
   Genes: HFBJIN_05830 or HFBJIN_20365

57. Acyl-[acyl-carrier-protein]:malonyl-[acyl-carrier-protein] C-acyltransferase (decarboxylating), EC 2.3.1.179, 2.3.1.41
   H+ + Malonyl-acyl-carrierprotein- + Acetyl-ACP → CO2 + Acetoacetyl-ACP + ACP  (cytosol)
   Genes: HFBJIN_05810 or HFBJIN_05830 or HFBJIN_10905 or HFBJIN_20365

Subsystem: (5Z)-dodecenoate biosynthesis II